Aminobenzoate degradation - Sulfitobacter sp. LC.270.F.C4
KEGG pathway slcz00627
Organism: Sulfitobacter sp. LC.270.F.C4 (Prokaryotes > Bacteria > Alphaproteobacteria > Sulfitobacter)
Derived from the reference map by orthology, which does not show that the pathway is active here.
Only part of this genome's gene assignments is listed here.
Class: Metabolism > Xenobiotics biodegradation and metabolism

Reactions
- Benzonitrile => Benzamide. Benzonitrile + H2O <=> Benzamide (R05596, EC 4.2.1.84). Catalysed by nitrile hydratase subunit alpha: nthA (R1T45_10645).
